One subsystem of . (ModelSEED/MicrobiomeNotebooks), a genome-scale metabolic model of Eshraghiella crossota DSM 2876: 3 reactions and 6 genes.
The model file names no subsystems; reactions are grouped by the subsystem or pathway that their identifiers have in BiGG, VMH, KEGG or MetaCyc, so a group may be only a fragment of its pathway.

- ATP + CoA + Acetoacetate => PPi + AMP + H+ + Acetoacetyl-CoA in the cytosol. Acetoacetate:CoA ligase (AMP-forming) (EC 6.2.1.16), encoded by HIHCLH_01045 or HIHCLH_06595 or HIHCLH_06610 or HIHCLH_07205.
- Phosphate + Butyryl-CoA => CoA + Butanoylphosphate in the cytosol. butanoyl-CoA:phosphate butanoyltransferase (EC 2.3.1.19), encoded by HIHCLH_07825.
- ADP + Butanoylphosphate => ATP + Butyrate in the cytosol. ATP:butanoate 1-phosphotransferase (EC 2.7.2.7), encoded by HIHCLH_07830.

Subsystem: Butanoate metabolism